Reactions with no subsystem in Cronobacter sakazakii (part 2 of 2)
Subsystem of KBase model GCF_000982825.1, a genome-scale metabolic model of Cronobacter sakazakii. It holds 223 reactions and 197 genes.

reaction | equation | compartment | EC | gene rule | PMID
rxn05434_c0: 6-methyl-trans-oct-2-enoyl-ACP:NAD+ oxidoreductase (A-specific) | NADH + H+ + 6-methyl-trans-oct-2-enoyl-ACP → NAD + 6-methyl-octanoyl-ACP | cytosol | 1.3.1.0 | CSK29544_RS14250 | -
rxn05367_c0: 6-methyl-octanoyl-ACP:malonyl-[acyl-carrier-protein] C-acyltransferase (decarboxylating) | Malonyl-acyl-carrierprotein- + 6-methyl-octanoyl-ACP → CO2 + ACP + 8-methyl-3-oxo-decanoyl-ACP | cytosol | 2.3.1.0 | CSK29544_RS17660 and CSK29544_RS17680 | -
rxn05368_c0: 8-methyl-3-oxo-decanoyl-ACP:NADP+ oxidoreductase | NADPH + H+ + 8-methyl-3-oxo-decanoyl-ACP ⇌ NADP + 8-methyl-3-hydroxy-decanoyl-ACP | cytosol | 1.1.1.0 | CSK29544_RS12800 and CSK29544_RS17670 and CSK29544_RS13940 and CSK29544_RS19845 and CSK29544_RS11965 and CSK29544_RS15935 | -
rxn05369_c0: 8-methyl-3-hydroxy-decanoyl-ACP hydro-lyase | 8-methyl-3-hydroxy-decanoyl-ACP → H2O + 8-methyl-trans-dec-2-enoyl-ACP | cytosol | 4.2.1.0 | - | -
rxn05435_c0: 8-methyl-trans-dec-2-enoyl-ACP:NAD+ oxidoreductase (A-specific) | NADH + H+ + 8-methyl-trans-dec-2-enoyl-ACP → NAD + 8-methyl-decanoyl-ACP | cytosol | 1.3.1.0 | CSK29544_RS14250 | -
rxn05371_c0: 8-methyl-decanoyl-ACP:malonyl-[acyl-carrier-protein] C-acyltransferase (decarboxylating) | Malonyl-acyl-carrierprotein- + 8-methyl-decanoyl-ACP → CO2 + ACP + 10-methyl-3-oxo-dodecanoyl-ACP | cytosol | 2.3.1.0 | CSK29544_RS17660 and CSK29544_RS17680 | -
rxn05372_c0: 10-methyl-3-oxo-dodecanoyl-ACP:NADP+ oxidoreductase | NADPH + H+ + 10-methyl-3-oxo-dodecanoyl-ACP ⇌ NADP + 10-methyl-3-hydroxy-dodecanoyl-ACP | cytosol | 1.1.1.0 | CSK29544_RS12800 and CSK29544_RS19845 and CSK29544_RS13940 and CSK29544_RS17670 and CSK29544_RS11965 and CSK29544_RS15935 | -
rxn05373_c0: 10-methyl-3-hydroxy-dodecanoyl-ACP hydro-lyase | 10-methyl-3-hydroxy-dodecanoyl-ACP → H2O + 10-methyl-trans-dodec-2-enoyl-ACP | cytosol | 4.2.1.0 | - | -
rxn05436_c0: 10-methyl-trans-dodec-2-enoyl-ACP:NAD+ oxidoreductase (A-specific) | NADH + H+ + 10-methyl-trans-dodec-2-enoyl-ACP → NAD + 10-methyl-dodecanoyl-ACP | cytosol | 1.3.1.0 | CSK29544_RS14250 | -
rxn05375_c0: 10-methyl-dodecanoyl-ACP:malonyl-[acyl-carrier-protein] C-acyltransferase (decarboxylating) | Malonyl-acyl-carrierprotein- + 10-methyl-dodecanoyl-ACP → CO2 + ACP + 12-methyl-3-oxo-tetra-decanoyl-ACP | cytosol | 2.3.1.0 | CSK29544_RS17660 and CSK29544_RS17680 | -
rxn05376_c0: 12-methyl-3-oxo-tetra-decanoyl-ACP:NADP+ oxidoreductase | NADPH + H+ + 12-methyl-3-oxo-tetra-decanoyl-ACP ⇌ NADP + 12-methyl-3-hydroxy-tetra-decanoyl-ACP | cytosol | 1.1.1.0 | CSK29544_RS12800 and CSK29544_RS19845 and CSK29544_RS13940 and CSK29544_RS17670 and CSK29544_RS11965 and CSK29544_RS15935 | -
rxn05377_c0: 12-methyl-3-hydroxy-tetra-decanoyl-ACP hydro-lyase | 12-methyl-3-hydroxy-tetra-decanoyl-ACP → H2O + 12-methyl-trans-tetra-dec-2-enoyl-ACP | cytosol | 4.2.1.0 | - | -
rxn05437_c0: 12-methyl-trans-tetra-dec-2-enoyl-ACP:NAD+ oxidoreductase (A-specific) | NADH + H+ + 12-methyl-trans-tetra-dec-2-enoyl-ACP → NAD + 12-methyl-tetra-decanoyl-ACP | cytosol | 1.3.1.0 | CSK29544_RS14250 | -
rxn05379_c0: 12-methyl-tetra-decanoyl-ACP:malonyl-[acyl-carrier-protein] C-acyltransferase (decarboxylating) | Malonyl-acyl-carrierprotein- + 12-methyl-tetra-decanoyl-ACP → CO2 + ACP + 14-methyl-3-oxo-hexa-decanoyl-ACP | cytosol | 2.3.1.0 | CSK29544_RS17660 and CSK29544_RS17680 | -
rxn05380_c0: 14-methyl-3-oxo-hexa-decanoyl-ACP:NADP+ oxidoreductase | NADPH + H+ + 14-methyl-3-oxo-hexa-decanoyl-ACP ⇌ NADP + 14-methyl-3-hydroxy-hexa-decanoyl-ACP | cytosol | 1.1.1.0 | CSK29544_RS12800 and CSK29544_RS19845 and CSK29544_RS13940 and CSK29544_RS17670 and CSK29544_RS11965 and CSK29544_RS15935 | -
rxn05381_c0: 14-methyl-3-hydroxy-hexa-decanoyl-ACP hydro-lyase | 14-methyl-3-hydroxy-hexa-decanoyl-ACP → H2O + 14-methyl-trans-hexa-dec-2-enoyl-ACP | cytosol | 4.2.1.0 | - | -
rxn05438_c0: 14-methyl-trans-hexa-dec-2-enoyl-ACP:NAD+ oxidoreductase (A-specific) | NADH + H+ + 14-methyl-trans-hexa-dec-2-enoyl-ACP → NAD + 14-methyl-hexa-decanoyl-ACP | cytosol | 1.3.1.0 | CSK29544_RS14250 | -
rxn10311_c0: anteisoheptadecanoyl-lipoteichoic acid synthesis (n=24), linked, N-acetylglucosamine substituted | 24 UDP-N-acetylglucosamine + Anteisoheptadecanoyllipoteichoic acid (n=24), linked, unsubstituted ⇌ 24 UDP + Anteisoheptadecanoyllipoteichoic acid (n=24), linked, N-acetyl-D-glucosamine | cytosol | 2.7.8.- | CSK29544_RS03620 | -
rxn00973_c0: citrate hydroxymutase | Citrate ⇌ Isocitrate | cytosol | 4.2.1.3 | CSK29544_RS00705 and CSK29544_RS14165 | -
rxn13783_c0: DNA replication | → DNA replication | cytosol | - | CSK29544_RS00430 and CSK29544_RS03480 and CSK29544_RS14150 and CSK29544_RS08150 and CSK29544_RS17640 and CSK29544_RS08130 and CSK29544_RS03860 and CSK29544_RS19550 and CSK29544_RS11630 and CSK29544_RS08020 and CSK29544_RS04520 and CSK29544_RS06905 and CSK29544_RS09800 and CSK29544_RS04515 and CSK29544_RS10395 and CSK29544_RS20095 and CSK29544_RS04505 and CSK29544_RS10140 | -
rxn12008_c0: rxn12008 | Isopentenyldiphosphate + all-trans-Heptaprenyl diphosphate → PPi + H+ + Farnesylfarnesylgeraniol | cytosol | 2.5.1.- | CSK29544_RS02655 | -
rxn12637_c0: aminopeptidase | H2O + gly-asp-L ⇌ Glycine + L-Aspartate | cytosol | 3.4.13.18 | CSK29544_RS00510 or CSK29544_RS01920 or CSK29544_RS18245 or CSK29544_RS00225 or CSK29544_RS09630 | -
rxn12846_c0: Gly-Phe aminopeptidase | H2O + Gly-Phe ⇌ Glycine + L-Phenylalanine | cytosol | 3.4.11.2 | CSK29544_RS00510 or CSK29544_RS01920 or CSK29544_RS18245 or CSK29544_RS00225 or CSK29544_RS09630 | -
rxn12641_c0: aminopeptidase | H2O + L-alanylglycine ⇌ Glycine + L-Alanine | cytosol | 3.4.13.18 | CSK29544_RS00510 or CSK29544_RS01920 or CSK29544_RS18245 or CSK29544_RS00225 or CSK29544_RS09630 | -
rxn12847_c0: Gly-Try aminopeptidase | H2O + Gly-Tyr ⇌ Glycine + L-Tyrosine | cytosol | 3.4.11.2 | CSK29544_RS00510 or CSK29544_RS01920 or CSK29544_RS18245 or CSK29544_RS00225 or CSK29544_RS09630 | -
rxn12646_c0: aminopeptidase | H2O + Gly-Gln ⇌ Glycine + L-Glutamine | cytosol | 3.4.13.18 | CSK29544_RS00510 or CSK29544_RS01920 or CSK29544_RS18245 or CSK29544_RS00225 or CSK29544_RS09630 | -
rxn12844_c0: Gly-Cys aminopeptidase | H2O + Gly-Cys ⇌ Glycine + L-Cysteine | cytosol | 3.4.11.2 | CSK29544_RS00510 or CSK29544_RS01920 or CSK29544_RS18245 or CSK29544_RS00225 or CSK29544_RS09630 | -
rxn12634_c0: methionyl aminopeptidase | H2O + gly-glu-L ⇌ L-Glutamate + Glycine | cytosol | - | CSK29544_RS00510 or CSK29544_RS01920 or CSK29544_RS18245 or CSK29544_RS00225 or CSK29544_RS09630 | -
rxn01210_c0: 10-Formyltetrahydrofolate:L-glutamate ligase (ADP-forming) | ATP + L-Glutamate + 10-Formyltetrahydrofolate → ADP + Phosphate + H+ + 10-Formyl-THF-L-glutamate | cytosol | 6.3.2.12, 6.3.2.17 | CSK29544_RS10955 | -
rxn12640_c0: methionyl aminopeptidase | H2O + ala-L-glu-L ⇌ L-Glutamate + L-Alanine | cytosol | - | CSK29544_RS00510 or CSK29544_RS01920 or CSK29544_RS18245 or CSK29544_RS00225 or CSK29544_RS09630 | -
rxn02339_c0: 4-Hydroxy-L-glutamate:2-oxoglutarate aminotransferase | 2-Oxoglutarate + 4-Hydroxy-L-glutamate ⇌ L-Glutamate + 4-Hydroxy-2-oxoglutarate | cytosol | 2.6.1.23 | CSK29544_RS18265 and CSK29544_RS13725 and CSK29544_RS20200 | -
rxn02792_c0: gamma-glutamyltranspeptidase family protein | L-Glutamate + H+ + L-3-Cyanoalanine → H2O + CO2 + gamma-Glutamyl-3-aminopropiononitrile | cytosol | 2.3.2.2 | CSK29544_RS05920 | -
rxn12644_c0: methionyl aminopeptidase | H2O + ala-L-Thr-L ⇌ L-Alanine + L-Threonine | cytosol | - | CSK29544_RS00510 or CSK29544_RS01920 or CSK29544_RS18245 or CSK29544_RS00225 or CSK29544_RS09630 | -
rxn12639_c0: aminopeptidase | H2O + Ala-Gln ⇌ L-Alanine + L-Glutamine | cytosol | 3.4.13.18 | CSK29544_RS00510 or CSK29544_RS01920 or CSK29544_RS18245 or CSK29544_RS00225 or CSK29544_RS09630 | -
rxn12633_c0: aminopeptidase | H2O + ala-L-asp-L ⇌ L-Alanine + L-Aspartate | cytosol | 3.4.13.18 | CSK29544_RS00510 or CSK29544_RS01920 or CSK29544_RS18245 or CSK29544_RS00225 or CSK29544_RS09630 | -
rxn12642_c0: aminopeptidase | H2O + Ala-His ⇌ L-Alanine + L-Histidine | cytosol | 3.4.13.18 | CSK29544_RS00510 or CSK29544_RS01920 or CSK29544_RS18245 or CSK29544_RS00225 or CSK29544_RS09630 | -
rxn12636_c0: methionyl aminopeptidase | H2O + H+ + met-L-ala-L ⇌ L-Alanine + L-Methionine | cytosol | - | CSK29544_RS00510 or CSK29544_RS01920 or CSK29544_RS18245 or CSK29544_RS00225 or CSK29544_RS09630 | -
rxn12635_c0: aminopeptidase | H2O + Gly-Met ⇌ Glycine + L-Methionine | cytosol | 3.4.13.18 | CSK29544_RS00510 or CSK29544_RS01920 or CSK29544_RS18245 or CSK29544_RS00225 or CSK29544_RS09630 | -
rxn12845_c0: Gly-Leu aminopeptidase | H2O + Gly-Leu ⇌ Glycine + L-Leucine | cytosol | 3.4.11.2 | CSK29544_RS00510 or CSK29544_RS01920 or CSK29544_RS18245 or CSK29544_RS00225 or CSK29544_RS09630 | -
rxn12645_c0: methionyl aminopeptidase | H2O + gly-asn-L ⇌ Glycine + L-Asparagine | cytosol | - | CSK29544_RS00510 or CSK29544_RS01920 or CSK29544_RS18245 or CSK29544_RS00225 or CSK29544_RS09630 | -
rxn11944_c0: Methyltransferase | S-Adenosyl-L-methionine + Tetrahydropteroyltri-L-glutamate → S-Adenosyl-homocysteine + H+ + 5-Methyltetrahydropteroyltri-L-glutamate | cytosol | 2.1.1.- | CSK29544_RS03410 | -
rxn02113_c0: 2-Acetolactate carboxy-lyase | H+ + ALCTT → CO2 + ACTN | cytosol | 4.1.1.5 | CSK29544_RS10275 | -
rxn10060_c0: NAD kinase (dTTP) | NAD + TTP ⇌ NADP + H+ + dTDP | cytosol | 2.7.1.23 | CSK29544_RS09220 | -
rxn10307_c0: palmitoyl-lipoteichoic acid synthesis (n=24), linked, N-acetylglucosamine substituted | 24 UDP-N-acetylglucosamine + Palmitoyllipoteichoic acid (n=24), linked, unsubstituted ⇌ 24 UDP + Palmitoyllipoteichoic acid (n=24), linked, N-acetyl-D-glucosamine | cytosol | 2.7.8.- | CSK29544_RS03620 | -
rxn12638_c0: methionyl aminopeptidase | H2O + gly-pro-L → Glycine + L-Proline | cytosol | - | CSK29544_RS00510 or CSK29544_RS01920 or CSK29544_RS18245 or CSK29544_RS00225 or CSK29544_RS09630 | -
rxn02268_c0: (S)-2-methylbutanoyl-CoA:oxygen 2,3-oxidoreductase | O2 + 2 2-Methylbutyryl-CoA ⇌ 2 H2O + 2 Tiglyl-CoA | cytosol | 1.3.99.2 | CSK29544_RS00250 | -
rxn05248_c0: FACOAL150(anteiso) | ATP + CoA + fa4 → PPi + AMP + fa4coa | cytosol | 6.2.1.3 | CSK29544_RS13605 | -
rxn05938_c0: pyruvate ferredoxin oxidoreductase | CO2 + Acetyl-CoA + H+ + Reducedferredoxin ⇌ CoA + Pyruvate + Oxidizedferredoxin | cytosol | 1.2.7.1 | CSK29544_RS14495 | -
rxn02185_c0: 2-Acetolactate pyruvate-lyase (carboxylating) | TPP + ALCTT ⇌ Pyruvate + 2-Hydroxyethyl-ThPP | cytosol | 2.2.1.6 | (CSK29544_RS03680 and CSK29544_RS00960 and CSK29544_RS03685 and CSK29544_RS00965) or CSK29544_RS10280 | -
rxn03194_c0: (S)-2-Aceto-2-hydroxybutanoate pyruvate-lyase (carboxylating) | 2-Oxobutyrate + 2-Hydroxyethyl-ThPP ⇌ TPP + 2-Aceto-2-hydroxybutanoate | cytosol | 2.2.1.6 | CSK29544_RS03680 and CSK29544_RS00960 and CSK29544_RS03685 and CSK29544_RS00965 | -
rxn10314_c0: anteisopentadecanoyl-lipoteichoic acid synthesis (n=24), linked, N-acetylglucosamine substituted | 24 UDP-N-acetylglucosamine + Anteisopentadecanoyllipoteichoic acid (n=24), linked, unsubstituted ⇌ 24 UDP + Anteisopentadecanoyllipoteichoic acid (n=24), linked, N-acetyl-D-glucosamine | cytosol | 2.7.8.- | CSK29544_RS03620 | -
rxn05229_c0: NCAIR synthetase and NCAIR mutase | ATP + H2CO3 + AIR → ADP + Phosphate + H+ + 5'-Phosphoribosyl-4-carboxy-5-aminoimidazole | cytosol | - | CSK29544_RS19925 and CSK29544_RS19920 | -
rxn10067_c0: FMN-dependent monooxygenase (hexanesulfonate) | O2 + FMNH2 + hexanesulfonate → H2O + FMN + H+ + Sulfite + hexanal | cytosol | - | CSK29544_RS18230 | -
rxn05450_c0: 14-methyl-trans-pentadec-2-enoyl-ACP:NAD+ oxidoreductase (A-specific) | NADH + H+ + 14-methyl-trans-pentadec-2-enoyl-ACP → NAD + 14-methyl-pentadecanoyl-ACP | cytosol | 1.3.1.0 | CSK29544_RS14250 | -
rxn09997_c0: 4-amino-5-hydroxymethyl-2-methylpyrimidine synthetase | H2O + AIR ⇌ 0.5 O2 + Phosphate + H+ + Glycolaldehyde + Toxopyrimidine | cytosol | - | CSK29544_RS03155 | -
rxn06673_c0: Acetyl-CoA:carbon-dioxide ligase (ADP-forming) | Acetyl-CoA + Carboxybiotin-carboxyl-carrier protein → Malonyl-CoA + Holo-[carboxylase] | cytosol | 6.4.1.2 | CSK29544_RS00425 and CSK29544_RS10950 | -
rxn05448_c0: 10-methyl-trans-undec-2-enoyl-ACP:NAD+ oxidoreductase (A-specific) | NADH + H+ + 10-methyl-trans-undec-2-enoyl-ACP → NAD + 10-methyl-undecanoyl-ACP | cytosol | 1.3.1.0 | CSK29544_RS14250 | -
rxn05425_c0: 10-methyl-undecanoyl-ACP:malonyl-[acyl-carrier-protein] C-acyltransferase (decarboxylating) | Malonyl-acyl-carrierprotein- + 10-methyl-undecanoyl-ACP → CO2 + ACP + 12-methyl-3-oxo-tridecanoyl-ACP | cytosol | 2.3.1.0 | CSK29544_RS17660 and CSK29544_RS17680 | -
rxn05426_c0: 12-methyl-3-oxo-tridecanoyl-ACP:NADP+ oxidoreductase | NADPH + H+ + 12-methyl-3-oxo-tridecanoyl-ACP ⇌ NADP + 12-methyl-3-hydroxy-tridecanoyl-ACP | cytosol | 1.1.1.0 | CSK29544_RS12800 and CSK29544_RS19845 and CSK29544_RS13940 and CSK29544_RS17670 and CSK29544_RS11965 and CSK29544_RS15935 | -
rxn05446_c0: 6-methyl-trans-hept-2-enoyl-ACP:NAD+ oxidoreductase (A-specific) | NADH + H+ + 6-methyl-trans-hept-2-enoyl-ACP → NAD + 6-methyl-heptanoyl-ACP | cytosol | 1.3.1.0 | CSK29544_RS14250 | -
rxn05417_c0: 6-methyl-heptanoyl-ACP:malonyl-[acyl-carrier-protein] C-acyltransferase (decarboxylating) | Malonyl-acyl-carrierprotein- + 6-methyl-heptanoyl-ACP → CO2 + ACP + 8-methyl-3-oxo-nonanoyl-ACP | cytosol | 2.3.1.0 | CSK29544_RS17660 and CSK29544_RS17680 | -
rxn05418_c0: 8-methyl-3-oxo-nonanoyl-ACP:NADP+ oxidoreductase | NADPH + H+ + 8-methyl-3-oxo-nonanoyl-ACP ⇌ NADP + 8-methyl-3-hydroxy-nonanoyl-ACP | cytosol | 1.1.1.0 | CSK29544_RS12800 and CSK29544_RS19845 and CSK29544_RS13940 and CSK29544_RS17670 and CSK29544_RS11965 and CSK29544_RS15935 | -
rxn09562_c0: guanylate kinase (GMP:dATP) | H+ + dATP + GMP ⇌ GDP + dADP | cytosol | - | CSK29544_RS05020 | -
rxn13784_c0: RNA transcription | → RNA transcription | cytosol | - | CSK29544_RS10910 and CSK29544_RS09255 and CSK29544_RS03205 and CSK29544_RS03210 and CSK29544_RS02565 and CSK29544_RS04525 and CSK29544_RS09460 and CSK29544_RS08050 and CSK29544_RS06535 and CSK29544_RS08015 | -
rxn09988_c0: alpha-N-arabinofuranosidase | 2 H2O + Arabinan → 3 L-Arabinose | cytosol | 3.2.1.55 | CSK29544_RS15840 | -
rxn05735_c0: aldehyde dehydrogenase (aminoacetaldehyde, NAD) | H2O + NAD + Aminoacetaldehyde → NADH + Glycine + 2 H+ | cytosol | - | CSK29544_RS14475 | -
rxn12643_c0: aminopeptidase | H2O + Ala-Leu → L-Alanine + L-Leucine | cytosol | 3.4.13.18 | CSK29544_RS00510 or CSK29544_RS01920 or CSK29544_RS18245 or CSK29544_RS00225 or CSK29544_RS09630 | -
rxn05251_c0: FACOAL170(anteiso) | ATP + CoA + fa12 → PPi + AMP + fa12coa | cytosol | 6.2.1.3 | CSK29544_RS13605 | -
rxn12224_c0: 2-octaprenyl-6-methoxyphenol hydroxylase | O2 + 2-Octaprenyl-6-methoxyphenol → H2O + 2-Octaprenyl-6-methoxy-1,4-benzoquinone | cytosol | - | CSK29544_RS08335 | -
rxn13782_c0: Protein biosynthesis | → Protein biosynthesis | cytosol | - | CSK29544_RS06480 and CSK29544_RS16765 and CSK29544_RS08025 and CSK29544_RS06475 and CSK29544_RS12030 and CSK29544_RS06435 and CSK29544_RS06570 and CSK29544_RS02545 and CSK29544_RS05070 and CSK29544_RS07315 and CSK29544_RS06490 and CSK29544_RS10175 and CSK29544_RS03220 and CSK29544_RS13190 and CSK29544_RS06420 and CSK29544_RS06450 and CSK29544_RS06495 and CSK29544_RS06380 and CSK29544_RS03215 and CSK29544_RS00405 and CSK29544_RS18410 and CSK29544_RS09245 and CSK29544_RS06410 and CSK29544_RS02845 and CSK29544_RS06455 and CSK29544_RS09700 and CSK29544_RS06430 and CSK29544_RS08430 and CSK29544_RS06520 and CSK29544_RS03855 and CSK29544_RS06470 and CSK29544_RS06500 and CSK29544_RS20155 and CSK29544_RS02840 and CSK29544_RS02650 and CSK29544_RS06505 and CSK29544_RS07325 and CSK29544_RS16775 and CSK29544_RS05430 and CSK29544_RS06540 and CSK29544_RS06525 and CSK29544_RS02645 and CSK29544_RS05425 and CSK29544_RS08990 and CSK29544_RS00505 and CSK29544_RS01205 and CSK29544_RS06465 and CSK29544_RS06425 and CSK29544_RS17690 and CSK29544_RS06190 and CSK29544_RS18255 and CSK29544_RS16130 and CSK29544_RS06460 and CSK29544_RS16750 and CSK29544_RS16760 and CSK29544_RS01930 and CSK29544_RS06510 and CSK29544_RS06445 and CSK29544_RS19905 and CSK29544_RS19540 and CSK29544_RS03225 and CSK29544_RS13260 and CSK29544_RS06530 and CSK29544_RS22450 and CSK29544_RS22515 and CSK29544_RS23440 and CSK29544_RS06375 and CSK29544_RS07330 and CSK29544_RS06415 and CSK29544_RS09260 and CSK29544_RS06485 and CSK29544_RS16755 and CSK29544_RS01215 and CSK29544_RS05075 and CSK29544_RS06440 | -
rxn09289_c0: dTDP-4-amino-4,6-dideoxy-D-glucose acetyltransferase | Acetyl-CoA + dTDP-4-amino-4,6-dideoxy-D-glucose → CoA + H+ + dTDP-4-acetamido-4,6-dideoxy-D-galactose | cytosol | - | CSK29544_RS03600 | -
rxn00137_c0: Adenosine 3',5'-bisphosphate 3'-phosphohydrolase | H2O + Adenosine 3-5-bisphosphate → Phosphate + AMP | cytosol | 3.1.3.7 | CSK29544_RS07400 | -
rxn08470_c0: FMNH2-dependent monooxygenase (butanesulfonate) | O2 + FMNH2 + butanesulfonate → H2O + FMN + H+ + Sulfite + Butanal | cytosol | 1.14.14.5 | CSK29544_RS18230 | -
rxn09996_c0: teichuronic acid (n=45), unlinked, GalNAc-GlcA repeated | 45 UDPglucuronate + 45 UDP-N-acetyl-D-galactosamine ⇌ 45 UDP + 45 UMP + teichuronic acid (GlcA + GalNac, 45 repeating unit) | cytosol | - | CSK29544_RS22940 | -
rxn00265_c0: citrate oxaloacetate-lyase (forming acetate from the pro-S carboxymethyl group of citrate) | Citrate ⇌ Acetate + Oxaloacetate | cytosol | 4.1.3.6 | CSK29544_RS07835 or CSK29544_RS07840 or CSK29544_RS07830 | -
rxn02187_c0: 2-Acetolactate methylmutase | ALCTT ⇌ 2-Oxo-3-hydroxyisovalerate | cytosol | 5.4.99.3 | CSK29544_RS03655 | -
rxn05460_c0: 3-Oxooctodecanoyl-ACP:malonyl-[acyl-carrier-protein] C-acyltransferase (decarboxylating) | hexadecanoyl-acp + Malonyl-acyl-carrierprotein- → CO2 + ACP + 3-Oxooctodecanoyl-ACP | cytosol | 2.3.1.0 | CSK29544_RS17660 and CSK29544_RS17680 | -
rxn05461_c0: 3-Hydroxyoctodecanoyl-ACP:NADP+ oxidoreductase | NADPH + H+ + 3-Oxooctodecanoyl-ACP ⇌ NADP + 3-Hydroxyoctodecanoyl-ACP | cytosol | 1.1.1.0 | CSK29544_RS12800 and CSK29544_RS19845 and CSK29544_RS13940 and CSK29544_RS17670 and CSK29544_RS11965 and CSK29544_RS15935 | -
rxn10313_c0: isopentadecanoyl-lipoteichoic acid synthesis (n=24), linked, N-acetylglucosamine substituted | 24 UDP-N-acetylglucosamine + Isopentadecanoyllipoteichoic acid (n=24), linked, unsubstituted ⇌ 24 UDP + Isopentadecanoyllipoteichoic acid (n=24), linked, N-acetyl-D-glucosamine | cytosol | 2.7.8.- | CSK29544_RS03620 | -
rxn04132_c0: rxn04132 | H2O + 5-Hydroxyisourate → CO2 + H+ + (R)-Allantoin | cytosol | - | - | -
rxn00559_c0: D-mannose-6-phosphate aldose-ketose-isomerase | D-mannose-6-phosphate ⇌ D-fructose-6-phosphate | cytosol | 5.3.1.8 | (CSK29544_RS14465 and CSK29544_RS12280 and CSK29544_RS15970 and CSK29544_RS10260 and CSK29544_RS19870) or CSK29544_RS01170 | -
rxn00547_c0: ATP:D-fructose 6-phosphotransferase | ATP + D-Fructose ⇌ ADP + H+ + D-fructose-6-phosphate | cytosol | 2.7.1.1, 2.7.1.4 | CSK29544_RS02405 | -
rxn00558_c0: D-glucose-6-phosphate aldose-ketose-isomerase | D-glucose-6-phosphate ⇌ D-fructose-6-phosphate | cytosol | 5.3.1.9 | CSK29544_RS06730 | -
rxn03932_c0: ATP:5-dehydro-2-deoxy-D-gluconate 6-phosphotransferase | ATP + DKH ⇌ ADP + H+ + DKHP | cytosol | - | CSK29544_RS20900 and CSK29544_RS20910 | -
rxn10310_c0: isoheptadecanoyl-lipoteichoic acid synthesis (n=24), linked, N-acetylglucosamine substituted | 24 UDP-N-acetylglucosamine + Isoheptadecanoyllipoteichoic acid (n=24), linked, unsubstituted ⇌ 24 UDP + Isoheptadecanoyllipoteichoic acid (n=24), linked, N-acetyl-D-glucosamine | cytosol | 2.7.8.- | CSK29544_RS03620 | -
rxn05247_c0: FACOAL140(ISO) | ATP + CoA + fa1 → PPi + AMP + fa1coa | cytosol | 6.2.1.3 | CSK29544_RS13605 | -
rxn09978_c0: beta-glucosidase (methyl-alpha-D-glucoside) | H2O + alpha-Methyl-D-glucoside ⇌ D-Glucose + Methanol | cytosol | 3.2.1.21 | CSK29544_RS18885 and CSK29544_RS16260 and CSK29544_RS08535 | -
rxn00223_c0: D-glucose aldose-ketose-isomerase | D-Glucose ⇌ D-Fructose | cytosol | 5.3.1.5 | CSK29544_RS05395 | -
rxn09979_c0: beta-glucosidase | H2O + beta-Methylglucoside ⇌ D-Glucose + Methanol | cytosol | 3.2.1.21 | CSK29544_RS18885 and CSK29544_RS16260 and CSK29544_RS08535 | -
rxn05445_c0: 4-methyl-trans-pent-2-enoyl-ACP:NAD+ oxidoreductase (A-specific) | NADH + H+ + 4-methyl-trans-pent-2-enoyl-ACP → NAD + 4-methyl-pentanoyl-ACP | cytosol | 1.3.1.0 | CSK29544_RS14250 | -
rxn05413_c0: 4-methyl-pentanoyl-ACP:malonyl-[acyl-carrier-protein] C-acyltransferase (decarboxylating) | Malonyl-acyl-carrierprotein- + 4-methyl-pentanoyl-ACP → CO2 + ACP + 6-methyl-3-oxo-heptanoyl-ACP | cytosol | 2.3.1.0 | CSK29544_RS17660 and CSK29544_RS17680 | -
rxn05414_c0: 6-methyl-3-oxo-heptanoyl-ACP:NADP+ oxidoreductase | NADPH + H+ + 6-methyl-3-oxo-heptanoyl-ACP ⇌ NADP + 6-methyl-3-hydroxy-heptanoyl-ACP | cytosol | 1.1.1.0 | CSK29544_RS12800 and CSK29544_RS19845 and CSK29544_RS13940 and CSK29544_RS17670 and CSK29544_RS11965 and CSK29544_RS15935 | -
rxn05449_c0: 12-methyl-trans-tridec-2-enoyl-ACP:NAD+ oxidoreductase (A-specific) | NADH + H+ + 12-methyl-trans-tridec-2-enoyl-ACP → NAD + 12-methyl-tridecanoyl-ACP | cytosol | 1.3.1.0 | CSK29544_RS14250 | -
rxn05429_c0: 12-methyl-tridecanoyl-ACP:malonyl-[acyl-carrier-protein] C-acyltransferase (decarboxylating) | Malonyl-acyl-carrierprotein- + 12-methyl-tridecanoyl-ACP → CO2 + ACP + 14-methyl-3-oxo-pentadecanoyl-ACP | cytosol | 2.3.1.0 | CSK29544_RS17660 and CSK29544_RS17680 | -
rxn05430_c0: 14-methyl-3-oxo-pentadecanoyl-ACP:NADP+ oxidoreductase | NADPH + H+ + 14-methyl-3-oxo-pentadecanoyl-ACP ⇌ NADP + 14-methyl-3-hydroxy-pentadecanoyl-ACP | cytosol | 1.1.1.0 | CSK29544_RS12800 and CSK29544_RS19845 and CSK29544_RS13940 and CSK29544_RS17670 and CSK29544_RS11965 and CSK29544_RS15935 | -
rxn10202_c0: glycerol-3-phosphate: acyl-coa acyltransferase (16:0) | H+ + Glycerol-3-phosphate + Palmitoyl-CoA → CoA + 1-hexadecanoyl-sn-glycerol 3-phosphate | cytosol | 2.3.1.15 | CSK29544_RS06805 or (CSK29544_RS17685 and CSK29544_RS08035) | -
rxn10211_c0: palmitoyl-1-acylglycerol-3-phosphate O-acyltransferase | Palmitoyl-CoA + 1-hexadecanoyl-sn-glycerol 3-phosphate → CoA + 1,2-dihexadecanoyl-sn-glycerol 3-phosphate | cytosol | 2.3.1.51 | CSK29544_RS08155 | -
rxn05252_c0: FACOAL170(ISO) | ATP + CoA + fa11 → PPi + AMP + fa11coa | cytosol | 6.2.1.3 | CSK29544_RS13605 | -
rxn10309_c0: stearoyl-lipoteichoic acid synthesis (n=24), linked, N-acetylglucosamine substituted | 24 UDP-N-acetylglucosamine + Stearoyllipoteichoic acid (n=24), linked, unsubstituted ⇌ 24 UDP + Stearoyllipoteichoic acid (n=24), linked, N-acetyl-D-glucosamine | cytosol | 2.7.8.- | CSK29544_RS03620 | -
rxn05249_c0: FACOAL150(ISO) | ATP + CoA + fa3 → PPi + AMP + fa3coa | cytosol | 6.2.1.3 | CSK29544_RS13605 | -
rxn01241_c0: Dihydrolipoamide:NAD+ oxidoreductase | NAD + Dihydrolipoamide ⇌ NADH + H+ + Lipoamide | cytosol | 1.8.1.4 | CSK29544_RS02030 | -
rxn10315_c0: isohexadecanoyl-lipoteichoic acid synthesis (n=24), linked, N-acetylglucosamine substituted | 24 UDP-N-acetylglucosamine + Isohexadecanoyllipoteichoic acid (n=24), linked, unsubstituted ⇌ 24 UDP + Isohexadecanoyllipoteichoic acid (n=24), linked, N-acetyl-D-glucosamine | cytosol | 2.7.8.- | CSK29544_RS03620 | -
rxn00608_c0: 6-phospho-beta-D-glucosyl-(1->4)-D-glucose 6-phosphoglucohydrolase | H2O + cellobiose 6-phoshate → D-Glucose + D-glucose-6-phosphate | cytosol | 3.2.1.86 | CSK29544_RS16715 and CSK29544_RS18885 and CSK29544_RS08370 and CSK29544_RS18890 | -
rxn05447_c0: 8-methyl-trans-non-2-enoyl-ACP:NAD+ oxidoreductase (A-specific) | NADH + H+ + 8-methyl-trans-non-2-enoyl-ACP → NAD + 8-methyl-nonanoyl-ACP | cytosol | 1.3.1.0 | CSK29544_RS14250 | -
rxn05421_c0: 8-methyl-nonanoyl-ACP:malonyl-[acyl-carrier-protein] C-acyltransferase (decarboxylating) | Malonyl-acyl-carrierprotein- + 8-methyl-nonanoyl-ACP → CO2 + ACP + 10-methyl-3-oxo-undecanoyl-ACP | cytosol | 2.3.1.0 | CSK29544_RS17660 and CSK29544_RS17680 | -
rxn05422_c0: 10-methyl-3-oxo-undecanoyl-ACP:NADP+ oxidoreductase | NADPH + H+ + 10-methyl-3-oxo-undecanoyl-ACP ⇌ NADP + 10-methyl-3-hydroxy-undecanoyl-ACP | cytosol | 1.1.1.0 | CSK29544_RS12800 and CSK29544_RS19845 and CSK29544_RS13940 and CSK29544_RS17670 and CSK29544_RS11965 and CSK29544_RS15935 | -
rxn05740_c0: 1,4-alpha-glucan-branching enzyme | Phosphate + Glycogen ⇌ Glucose-1-phosphate + glycogen(n-1) | cytosol | - | CSK29544_RS06025 or CSK29544_RS05985 | -
rxn04133_c0: rxn04133 | H2O + 5-Hydroxyisourate → CO2 + H+ + Allantoin | cytosol | - | - | -
rxn10308_c0: myristoyl-lipoteichoic acid synthesis (n=24), linked, N-acetylglucosamine substituted | 24 UDP-N-acetylglucosamine + Myristoyllipoteichoic acid (n=24), linked, unsubstituted ⇌ 24 UDP + Myristoyllipoteichoic acid (n=24), linked, N-acetyl-D-glucosamine | cytosol | 2.7.8.- | CSK29544_RS03620 | -
rxn06526_c0: protein-dithiol:NADP+ oxidoreductase | NADP + Protein dithiol ⇌ NADPH + H+ + Protein disulfide | cytosol | 1.8.1.8 | CSK29544_RS07070 | -
rxn00950_c0: Cystathionine L-homocysteine-lyase (deaminating) | H2O + Cystathionine → NH3 + Pyruvate + Homocysteine | cytosol | 4.4.1.8 | CSK29544_RS07675 or CSK29544_RS13210 | -
rxn05464_c0: trans-Octodec-2-enoyl-ACP:NAD+ oxidoreductase (A-specific) | NADH + H+ + trans-Octodec-2-enoyl-ACP → NAD + Octodecanoyl-ACP | cytosol | 1.3.1.0 | CSK29544_RS14250 | -
rxn01923_c0: 2-Methylpropanoyl-CoA:oxygen 2,3-oxidoreductase | O2 + 2 Isobutyryl-CoA → 2 H2O + 2 Methacrylyl-CoA | cytosol | 1.3.99.2 | CSK29544_RS00250 | -
rxn10312_c0: isotetradecanoyl-lipoteichoic acid synthesis (n=24), linked, N-acetylglucosamine substituted | 24 UDP-N-acetylglucosamine + Isotetradecanoyllipoteichoic acid (n=24), linked, unsubstituted ⇌ 24 UDP + Isotetradecanoyllipoteichoic acid (n=24), linked, N-acetyl-D-glucosamine | cytosol | 2.7.8.- | CSK29544_RS03620 | -
rxn07438_c0: peptide-methionine:thioredoxin-disulfide S-oxidoreductase | H2O + trdox + Peptide-L-methionine ⇌ trdrd + Peptide-L-methionine (R)-S-oxide | cytosol | 1.8.4.12 | CSK29544_RS16990 | -
rxn09296_c0: hydrogen peroxide reductase (thioredoxin) | H2O2 + trdrd → 2 H2O + trdox | cytosol | 1.11.1.- | CSK29544_RS21180 and CSK29544_RS03630 | -